AGORA2 Citrobacter freundii str ballerup 7851 39: Pyruvate metabolism
Organism: Citrobacter freundii str ballerup 7851 39
34 reactions and 79 genes.

1. S-(2-Hydroxyacyl)glutathione hydrolase (2HAGH)
   Water + S-(2-Hydroxyacyl)glutathione <-> 2-Hydroxy carboxylate + Reduced glutathione  (cytosol)
   Genes: WP_019077649.1

2. Lactoylglutathione Lyase (LGTHL), EC 4.4.1.5
   Reduced glutathione + methylglyoxal -> (R)-S-lactoylglutathionate(1-)  (cytosol)
   Genes: gloA [WP_003029198.1] or CFB_RS06230

3. Hydroxyacylglutathione Hydrolase (GLYOX), EC 3.1.2.6
   Water + (R)-S-lactoylglutathionate(1-) -> Reduced glutathione + proton + D-lactate  (cytosol)
   Genes: (CFB_RS00040 or WP_019076061.1) or WP_019077649.1

4. D-Lactate dehydrogenase irreversible (D_LACD), EC 1.1.2.4, 1.1.2.5
   2 Ferricytochrome c + D-lactate -> 2 Ferrocytochrome C + 2 proton + Pyruvate  (cytosol)
   Genes: CFB_RS07360 or WP_016153698.1 or CFB_RS10545

5. acetylenedicarboxylate carboxy-lyase (pyruvate-forming) (ACTLDCCL)
   Acetylenedicarboxylate + Water + proton <-> Carbon dioxide + Pyruvate  (cytosol)
   Genes: WP_019076258.1

6. 4-hydroxy-2-oxohexanoate pyruvate-lyase (propanal-forming) (HOHPL)
   Propanal + Pyruvate <-> 4-Hydroxy-2-oxohexanoate  (cytosol)
   Genes: CFB_RS00535 or WP_016151976.1

7. D-Lactate Dehydrogenase (LDH_D), EC 1.1.1.28
   D-lactate + Nicotinamide adenine dinucleotide <-> proton + Nicotinamide adenine dinucleotide - reduced + Pyruvate  (cytosol)
   Genes: (CFB_RS10545 or CFB_RS07360 or WP_016153698.1) or (CFB_RS07360 or WP_016153698.1 or CFB_RS10545)

8. pyruvate formate lyase (PFL), EC 2.3.1.54
   Coenzyme A + Pyruvate -> Acetyl-CoA + Formate  (cytosol)
   Genes: (CFB_RS12705 or CFB_RS16105 or CFB_RS04180 or CFB_RS03050 or CFB_RS17655 or CFB_RS03375) or (CFB_RS03055 or CFB_RS17650 or CFB_RS04175 or CFB_RS03370)

9. acetaldehyde dehydrogenase (acetylating) (ACALD), EC 1.2.1.10
   Acetaldehyde + Coenzyme A + Nicotinamide adenine dinucleotide <-> Acetyl-CoA + proton + Nicotinamide adenine dinucleotide - reduced  (cytosol)
   Genes: CFB_RS12095 or WP_019076126.1 or CFB_RS08120

10. Acetyl-CoA:carbon-dioxide ligase (ADP-forming) (ACCOACL), EC 6.4.1.2
   Acetyl-CoA + Carboxybiotin-carboxyl-carrier protein -> Holocarboxylase (biotin covalent bound to Lys residue of apoC) + Malonyl-CoA  (cytosol)
   Genes: CFB_RS11485 and CFB_RS23405

11. Pyruvate-flavodoxin oxidoreductase (EC 1.2.7.-) (POR4), EC 1.2.7.1
   Acetyl-CoA + Carbon dioxide + Reduced ferredoxin <-> Coenzyme A + Oxidized ferredoxin + proton + Pyruvate  (cytosol)
   Genes: CFB_RS07375

12. pyruvate decarboxylase (PYRDC), EC 4.1.1.1
   proton + Pyruvate -> Acetaldehyde + Carbon dioxide  (cytosol)
   Genes: CFB_RS11800 or CFB_RS11800

13. phosphotransacetylase (PTAr), EC 2.3.1.8
   Acetyl-CoA + hydrogenphosphate <-> Acetyl phosphate + Coenzyme A  (cytosol)
   Genes: WP_016153955.1 or WP_016153844.1 or CFB_RS11385

14. acetate kinase (ACKr), EC 2.7.2.1
   Acetate + ATP <-> Acetyl phosphate + ADP  (cytosol)
   Genes: (CFB_RS11380 or WP_029139585.1 or CFB_RS16110 or WP_016153843.1) or CFB_RS16110

15. acylphosphatase (2) (ACYP_2), EC 3.6.1.7
   Acetyl phosphate + Water -> Acetate + proton + hydrogenphosphate  (cytosol)
   Genes: CFB_RS03670

16. Pyrophosphate:acetate phosphotransferase (PPIACPT)
   Acetate + Diphosphate -> Acetyl phosphate + hydrogenphosphate  (cytosol)
   Genes: CFB_RS14545 or WP_019078251.1 or WP_019077612.1 or CFB_RS21700

17. D-lactate dehydrogenase (LDH_D2), EC 1.1.2.4
   D-lactate + Ubiquinone-8 -> Pyruvate + Ubiquinol-8  (cytosol)
   Genes: WP_016153698.1 or CFB_RS07360 or CFB_RS10545

18. aldehyde dehydrogenase (aminoacetaldehyde, nad[c]) (AACGLYDH), EC 1.2.1.3
   Aminoacetaldehyde + Water + Nicotinamide adenine dinucleotide <-> Glycine + 2 proton + Nicotinamide adenine dinucleotide - reduced  (cytosol)
   Genes: WP_019077357.1 or WP_019077100.1 or gapA [WP_003030697.1] or WP_029139550.1 or WP_019078065.1

19. (R)-Acetoin racemase (ACTNR)
   (R)-Acetoin <-> (S)-Acetoin  (cytosol)
   Genes: WP_029139538.1 or CFB_RS20505 or rpe [WP_003023561.1]

20. 2-Oxogluterate synthase (AKGS), EC 1.2.4.2, 1.8.1.4, 2.3.1.61
   Carbon dioxide + Nicotinamide adenine dinucleotide - reduced + Succinyl-CoA -> 2-Oxoglutarate + Coenzyme A + Nicotinamide adenine dinucleotide  (cytosol)
   Genes: CFB_RS02365 or CFB_RS02370 or WP_019076434.1

21. alcohol dehydrogenase (glycerol) (ALCD19), EC 1.1.1.1
   D-Glyceraldehyde + proton + Nicotinamide adenine dinucleotide - reduced <-> Glycerol + Nicotinamide adenine dinucleotide  (cytosol)
   Genes: CFB_RS08120 or WP_019078264.1 or CFB_RS19540 or CFB_RS21800 or WP_019076697.1 or CFB_RS04165 or WP_019076471.1

22. alcohol dehydrogenase Propanal (ALCDPPAL)
   proton + Nicotinamide adenine dinucleotide - reduced + Propanal <-> Nicotinamide adenine dinucleotide + 1-Propanol  (cytosol)
   Genes: WP_016157511.1 or CFB_RS15845

23. 2-Hydroxyethylenedicarboxylate hydro-lyase (HEDCHL)
   enol-Oxaloacetate <-> Acetylenedicarboxylate + Water  (cytosol)
   Genes: WP_019076258.1

24. Lactaldehyde Dehydrogenase (LCADi), EC 1.2.1.22
   Water + (S)-lactaldehyde + Nicotinamide adenine dinucleotide -> 2 proton + L-lactate + Nicotinamide adenine dinucleotide - reduced  (cytosol)
   Genes: CFB_RS19545 or CFB_RS17990 or CFB_RS07315

25. S lactate acetaldehyde lyase formate forming (LACL)
   L-lactate -> Acetaldehyde + Formate  (cytosol)
   Genes: CFB_RS22385

26. L-Lactate dehydrogenase, irreversible (L_LACD)
   2 Ferricytochrome c + L-lactate -> 2 Ferrocytochrome C + 2 proton + Pyruvate  (cytosol)
   Genes: CFB_RS19465 or WP_019078058.1

27. L-Lactate dehydrogenase (ubiquinone) (L_LACD2), EC 1.1.2.3
   L-lactate + Ubiquinone-8 -> Pyruvate + Ubiquinol-8  (cytosol)
   Genes: WP_019078058.1 or CFB_RS19465

28. L-Lactate dehydrogenase (menaquinone) (L_LACD3), EC 1.1.2.3
   L-lactate + Menaquinone 8 -> Menaquinol 8 + Pyruvate  (cytosol)
   Genes: CFB_RS19465 or WP_019078058.1

29. Lactaldehyde reductase (glycolaldehyde) (LCAR2)
   glycolaldehyde + proton + Nicotinamide adenine dinucleotide - reduced <-> 1,2-Ethanediol + Nicotinamide adenine dinucleotide  (cytosol)
   Genes: WP_019077588.1 or WP_019077927.1 or CFB_RS14255

30. Malic Enzyme (NADP) (ME2), EC 1.1.1.40
   L-malate + Nicotinamide adenine dinucleotide phosphate -> Carbon dioxide + Nicotinamide adenine dinucleotide phosphate - reduced + Pyruvate  (cytosol)
   Genes: CFB_RS12135 or WP_016153959.1

31. Dihydroxyacetone phosphotransferase (DHAPT), EC 2.7.1.121
   glycerone + Phosphoenolpyruvate -> Dihydroxyacetone phosphate + Pyruvate  (cytosol)
   Genes: CFB_RS08355 or CFB_RS08355 or CFB_RS08355 or CFB_RS08350 or CFB_RS08355 or CFB_RS08345

32. Methylglyoxal Synthase (MGSA), EC 4.2.3.3
   Dihydroxyacetone phosphate -> methylglyoxal + hydrogenphosphate  (cytosol)
   Genes: CFB_RS03645 or WP_016152487.1

33. phosphoenolpyruvate carboxylase (PPC), EC 4.1.1.31
   Carbon dioxide + Water + Phosphoenolpyruvate -> proton + Oxaloacetate + hydrogenphosphate  (cytosol)
   Genes: WP_016157932.1 or CFB_RS17630

34. Pyrophosphate:oxaloacetate carboxy-lyase (transphosphorylating) (PPIOAACL)
   Oxaloacetate + Diphosphate -> Carbon dioxide + Phosphoenolpyruvate + hydrogenphosphate  (cytosol)
   Genes: WP_016154367.1 or CFB_RS14830